model_Cauris2020 (icakin/Candidas): Biosynthesis of antibiotics (part 1 of 2)
Organism: an organism or community that the file does not name
198 reactions and 193 genes.

1. 2-Phospho-D-glycerate <=> Phosphoenolpyruvate + H2O (R00658__cyto), EC 4.2.1.11
   C00631_2-Phospho-D-glycerate <=> C00074_Phosphoenolpyruvate + C00001  (cytoplasmic)
   Genes: CJI97_000275
   KEGG R00658

2. L-Glutamine + 5-Phospho-alpha-D-ribose 1-diphosphate + H2O => 5-Phosphoribosylamine + Diphosphate + L-Glutamate (R01072__cyto), EC 2.4.2.14
   C00064_L-Glutamine + C00119_5-Phospho-alpha-D-ribose 1-diphosphate + C00001 => C00025_L-Glutamate + C03090_5-Phosphoribosylamine + C00013_Diphosphate  (cytoplasmic)
   Genes: CJI97_001833
   KEGG R01072

3. ATP + Sulfate <=> Diphosphate + Adenylyl sulfate (R00529__cyto), EC 2.7.7.4
   C00059_Sulfate + C00002_ATP <=> C00224_Adenylyl sulfate + C00013_Diphosphate  (cytoplasmic)
   Genes: CJI97_001895
   KEGG R00529

4. UTP + D-Glucose 1-phosphate <=> Diphosphate + UDP-glucose (R00289__cyto), EC 2.7.7.64, 2.7.7.9
   C00075_UTP + C00103_D-Glucose 1-phosphate <=> C00029_UDP-glucose + C00013_Diphosphate  (cytoplasmic)
   Genes: CJI97_002180
   KEGG R00289

5. trans,trans-Farnesyl diphosphate + Protein-cysteine <=> S-Farnesyl protein + Diphosphate (R09844__cyto), EC 2.5.1.58
   C20119_Protein-cysteine + C00448_trans,trans-Farnesyl diphosphate <=> C20120_S-Farnesyl protein + C00013_Diphosphate  (cytoplasmic)
   Genes: CJI97_000306 or CJI97_005612
   KEGG R09844

6. UTP + N-Acetyl-alpha-D-glucosamine 1-phosphate <=> Diphosphate + UDP-N-acetyl-alpha-D-glucosamine (R00416__cyto), EC 2.7.7.23
   C00075_UTP + C04501_N-Acetyl-alpha-D-glucosamine 1-phosphate <=> C00043_UDP-N-acetyl-alpha-D-glucosamine + C00013_Diphosphate  (cytoplasmic)
   Genes: CJI97_004444
   KEGG R00416

7. L-Glutamine + D-Fructose 6-phosphate <=> L-Glutamate + D-Glucosamine 6-phosphate (R00768__cyto), EC 2.6.1.16
   C00064_L-Glutamine + C00085_D-Fructose 6-phosphate <=> C00352_D-Glucosamine 6-phosphate + C00025_L-Glutamate  (cytoplasmic)
   Genes: CJI97_002685
   KEGG R00768

8. N-Acetylornithine + 2-Oxoglutarate <=> N-Acetyl-L-glutamate 5-semialdehyde + L-Glutamate (R02283__cyto), EC 2.6.1.11
   C00437_N-Acetylornithine + C00026_2-Oxoglutarate <=> C00025_L-Glutamate + C01250_N-Acetyl-L-glutamate 5-semialdehyde  (cytoplasmic)
   Genes: CJI97_005293
   KEGG R02283

9. ATP + L-Glutamate => ADP + L-Glutamyl 5-phosphate (R00239__cyto), EC 2.7.2.11
   C00002_ATP + C00025_L-Glutamate => C00008_ADP + C03287_L-Glutamyl 5-phosphate  (cytoplasmic)
   Genes: CJI97_004187
   KEGG R00239

10. ATP + 2-(Formamido)-N1-(5'-phosphoribosyl)acetamidine <=> ADP + Orthophosphate + Aminoimidazole ribotide (R04208__cyto), EC 6.3.3.1
   C04640_2-(Formamido)-N1-(5'-phosphoribosyl)acetamidine + C00002_ATP <=> C03373_Aminoimidazole ribotide + C00008_ADP + C00009_Orthophosphate  (cytoplasmic)
   Genes: CJI97_001704
   KEGG R04208

11. ATP + beta-D-Glucose <=> ADP + beta-D-Glucose 6-phosphate (R01600__cyto), EC 2.7.1.2, 2.7.1.1
   C00002_ATP + C00221_beta-D-Glucose <=> C01172_beta-D-Glucose 6-phosphate + C00008_ADP  (cytoplasmic)
   Genes: CJI97_002111 or CJI97_003909 or CJI97_005308
   KEGG R01600

12. ATP + (R)-5-Phosphomevalonate <=> ADP + (R)-5-Diphosphomevalonate (R03245__cyto), EC 2.7.4.2
   C00002_ATP + C01107_(R)-5-Phosphomevalonate <=> C00008_ADP + C01143_(R)-5-Diphosphomevalonate  (cytoplasmic)
   Genes: CJI97_001215
   KEGG R03245

13. ATP + 3-Phospho-D-glycerate <=> ADP + 3-Phospho-D-glyceroyl phosphate (R01512__cyto), EC 2.7.2.3
   C00002_ATP + C00197_3-Phospho-D-glycerate <=> C00008_ADP + C00236_3-Phospho-D-glyceroyl phosphate  (cytoplasmic)
   Genes: CJI97_002521
   KEGG R01512

14. ATP + (R)-Mevalonate <=> ADP + (R)-5-Phosphomevalonate (R02245__cyto), EC 2.7.1.36
   C00002_ATP + C00418_(R)-Mevalonate <=> C00008_ADP + C01107_(R)-5-Phosphomevalonate  (cytoplasmic)
   Genes: CJI97_005606
   KEGG R02245

15. ATP + AMP <=> 2 ADP (R00127__cyto), EC 2.7.4.3
   C00020_AMP + C00002_ATP <=> 2 C00008_ADP  (cytoplasmic)
   Genes: CJI97_001259 or CJI97_005581 or CJI97_004216 or CJI97_001260
   KEGG R00127

16. ADP + Phosphoenolpyruvate => ATP + Pyruvate (R00200__cyto), EC 2.7.1.40
   C00008_ADP + C00074_Phosphoenolpyruvate => C00002_ATP + C00022_Pyruvate  (cytoplasmic)
   Genes: CJI97_003705
   KEGG R00200

17. ATP + 1-(5-Phospho-D-ribosyl)-5-amino-4-imidazolecarboxylate + L-Aspartate => ADP + Orthophosphate + 1-(5'-Phosphoribosyl)-5-amino-4-(N-succinocarboxamide)-imidazole (R04591__cyto), EC 6.3.2.6
   C00049_L-Aspartate + C00002_ATP + C04751_1-(5-Phospho-D-ribosyl)-5-amino-4-imidazolecarboxylate => C00008_ADP + C04823_1-(5'-Phosphoribosyl)-5-amino-4-(N-succinocarboxamide)-imidazole + C00009_Orthophosphate  (cytoplasmic)
   Genes: CJI97_003065
   KEGG R04591

18. ATP + N-Acetyl-L-glutamate <=> ADP + N-Acetyl-L-glutamate 5-phosphate (R02649__cyto), EC 2.7.2.8
   C00002_ATP + C00624_N-Acetyl-L-glutamate <=> C00008_ADP + C04133_N-Acetyl-L-glutamate 5-phosphate  (cytoplasmic)
   KEGG R02649

19. NADPH + N-Acetyl-L-glutamate 5-phosphate + H+ => Orthophosphate + NADP+ + N-Acetyl-L-glutamate 5-semialdehyde (R03443__cyto), EC 1.2.1.38
   C00005_NADPH + C04133_N-Acetyl-L-glutamate 5-phosphate + C00080_H+ => C00009_Orthophosphate + C00006_NADP+ + C01250_N-Acetyl-L-glutamate 5-semialdehyde  (cytoplasmic)
   Genes: CJI97_001846
   KEGG R03443

20. Shikimate + NADP+ <=> 3-Dehydroshikimate + NADPH + H+ (R02413__cyto), EC 1.1.1.25, 1.1.1.282
   C00493_Shikimate + C00006_NADP+ <=> C00005_NADPH + C00080_H+ + C02637_3-Dehydroshikimate  (cytoplasmic)
   Genes: CJI97_002234
   KEGG R02413

21. 4alpha-Carboxy-5alpha-cholesta-8,24-dien-3beta-ol + NADP+ <=> Zymosterone + NADPH + H+ + CO2 (R12404__cyto), EC 1.1.1.170
   C22112_4alpha-Carboxy-5alpha-cholesta-8,24-dien-3beta-ol + C00006_NADP+ <=> C00005_NADPH + C22136_Zymosterone + C00080_H+ + C00011  (cytoplasmic)
   Genes: CJI97_000938
   KEGG R12404

22. L-Glutamate 5-semialdehyde + Orthophosphate + NADP+ => L-Glutamyl 5-phosphate + NADPH + H+ (R03313__cyto), EC 1.2.1.41
   C00005_NADPH + C00080_H+ + C03287_L-Glutamyl 5-phosphate => C01165_L-Glutamate 5-semialdehyde + C00009_Orthophosphate + C00006_NADP+  (cytoplasmic)
   Genes: CJI97_004688
   KEGG R03313

23. L-Homoserine + NADP+ <=> L-Aspartate 4-semialdehyde + NADPH + H+ (R01775__cyto), EC 1.1.1.3
   C00263_L-Homoserine + C00006_NADP+ <=> C00005_NADPH + C00441_L-Aspartate 4-semialdehyde + C00080_H+  (cytoplasmic)
   Genes: CJI97_000061
   KEGG R01775

24. Presqualene diphosphate + NADPH + H+ => Diphosphate + Squalene + NADP+ (R02872__cyto), EC 2.5.1.21
   C00005_NADPH + C00080_H+ + C03428_Presqualene diphosphate => C00751_Squalene + C00006_NADP+ + C00013_Diphosphate  (cytoplasmic)
   Genes: CJI97_004865
   KEGG R02872

25. 14-Demethyllanosterol + NADP+ <=> 4,4-Dimethyl-5alpha-cholesta-8,14,24-trien-3beta-ol + NADPH + H+ (R05639__cyto), EC 1.3.1.70
   C05108_14-Demethyllanosterol + C00006_NADP+ <=> C00005_NADPH + C00080_H+ + C11455_4,4-Dimethyl-5alpha-cholesta-8,14,24-trien-3beta-ol  (cytoplasmic)
   Genes: CJI97_003097
   KEGG R05639

26. 4alpha-Methylzymosterol-4-carboxylate + NADP+ <=> 3-Keto-4-methylzymosterol + NADPH + H+ + CO2 (R07494__cyto), EC 1.1.1.170
   C00006_NADP+ + C15808_4alpha-Methylzymosterol-4-carboxylate <=> C00005_NADPH + C00080_H+ + C15816_3-Keto-4-methylzymosterol + C00011  (cytoplasmic)
   Genes: CJI97_000938
   KEGG R07494

27. 2 L-Glutamate + NADP+ <=> L-Glutamine + 2-Oxoglutarate + NADPH + H+ (R00114__cyto), EC 1.4.1.13
   2 C00025_L-Glutamate + C00006_NADP+ <=> C00005_NADPH + C00026_2-Oxoglutarate + C00064_L-Glutamine + C00080_H+  (cytoplasmic)
   Genes: CJI97_000615
   KEGG R00114

28. Isocitrate + NADP+ <=> Oxalosuccinate + NADPH + H+ (R01899__cyto), EC 1.1.1.42
   C00006_NADP+ + C00311_Isocitrate <=> C00005_NADPH + C05379_Oxalosuccinate + C00080_H+  (cytoplasmic)
   Genes: CJI97_000999 or CJI97_003252
   KEGG R01899

29. N6-(L-1,3-Dicarboxypropyl)-L-lysine + NADP+ + H2O <=> L-Glutamate + L-2-Aminoadipate 6-semialdehyde + NADPH + H+ (R02315__cyto), EC 1.5.1.10
   C00006_NADP+ + C00449_N6-(L-1,3-Dicarboxypropyl)-L-lysine + C00001 <=> C04076_L-2-Aminoadipate 6-semialdehyde + C00005_NADPH + C00080_H+ + C00025_L-Glutamate  (cytoplasmic)
   Genes: CJI97_001920
   KEGG R02315

30. NADPH + H+ + 4-Phospho-L-aspartate => Orthophosphate + NADP+ + L-Aspartate 4-semialdehyde (R02291__cyto), EC 1.2.1.11
   C00005_NADPH + C00080_H+ + C03082_4-Phospho-L-aspartate => C00441_L-Aspartate 4-semialdehyde + C00009_Orthophosphate + C00006_NADP+  (cytoplasmic)
   Genes: CJI97_003721
   KEGG R02291

31. Prephenate + NADP+ => 3-(4-Hydroxyphenyl)pyruvate + CO2 + NADPH + H+ (R01730__cyto), EC 1.3.1.13
   C00254_Prephenate + C00006_NADP+ => C00005_NADPH + C01179_3-(4-Hydroxyphenyl)pyruvate + C00080_H+ + C00011  (cytoplasmic)
   Genes: CJI97_001216
   KEGG R01730

32. Zymosterone + NADPH + H+ <=> Zymosterol + NADP+ (R12405__cyto), EC 1.1.1.270
   C00005_NADPH + C22136_Zymosterone + C00080_H+ <=> C05437_Zymosterol + C00006_NADP+  (cytoplasmic)
   Genes: CJI97_004310
   KEGG R12405

33. L-2-Aminoadipate 6-semialdehyde + NADP+ + H2O => L-2-Aminoadipate + NADPH + H+ (R03103__cyto), EC 1.2.1.31
   C04076_L-2-Aminoadipate 6-semialdehyde + C00006_NADP+ + C00001 => C00956_L-2-Aminoadipate + C00005_NADPH + C00080_H+  (cytoplasmic)
   Genes: CJI97_003346
   KEGG R03103

34. 5,7,24(28)-Ergostatrienol + NADPH + H+ + Oxygen => Ergosta-5,7,22,24(28)-tetraen-3beta-ol + NADP+ + 2 H2O (R07506__cyto), EC 1.14.19.41
   C15778_5,7,24(28)-Ergostatrienol + C00005_NADPH + C00007_Oxygen + C00080_H+ => C05440_Ergosta-5,7,22,24(28)-tetraen-3beta-ol + C00006_NADP+ + 2 C00001  (cytoplasmic)
   Genes: CJI97_001893
   KEGG R07506

35. 1D-myo-Inositol 3-phosphate + H2O => myo-Inositol + Orthophosphate (R01187__cyto), EC 3.1.3.25
   C04006_1D-myo-Inositol 3-phosphate + C00001 => C00009_Orthophosphate + C00137_myo-Inositol  (cytoplasmic)
   KEGG R01187

36. Phosphoenolpyruvate + Shikimate 3-phosphate <=> Orthophosphate + 5-O-(1-Carboxyvinyl)-3-phosphoshikimate (R03460__cyto), EC 2.5.1.19
   C00074_Phosphoenolpyruvate + C03175_Shikimate 3-phosphate <=> C00009_Orthophosphate + C01269_5-O-(1-Carboxyvinyl)-3-phosphoshikimate  (cytoplasmic)
   Genes: CJI97_002234
   KEGG R03460

37. D-Glyceraldehyde 3-phosphate + Orthophosphate + NAD+ <=> 3-Phospho-D-glyceroyl phosphate + NADH + H+ (R01061__cyto), EC 1.2.1.59, 1.2.1.12
   C00118_D-Glyceraldehyde 3-phosphate + C00003_NAD+ + C00009_Orthophosphate <=> C00004_NADH + C00080_H+ + C00236_3-Phospho-D-glyceroyl phosphate  (cytoplasmic)
   Genes: CJI97_003381 or CJI97_001379
   KEGG R01061

38. Ethanol + NAD+ <=> Acetaldehyde + NADH + H+ (R00754__cyto), EC 1.1.1.1, 1.1.1.71
   C00003_NAD+ + C00469_Ethanol <=> C00004_NADH + C00084_Acetaldehyde + C00080_H+  (cytoplasmic)
   Genes: CJI97_003636 or CJI97_001435 or CJI97_001539 or CJI97_002824 or CJI97_004394 or CJI97_003687 or CJI97_004852
   KEGG R00754

39. NAD+ + (S)-Malate <=> NADH + Oxaloacetate + H+ (R00342__cyto), EC 1.1.1.37, 1.1.1.299
   C00003_NAD+ + C00149_(S)-Malate <=> C00036_Oxaloacetate + C00004_NADH + C00080_H+  (cytoplasmic)
   Genes: CJI97_003540 or CJI97_000695 or CJI97_000765
   KEGG R00342

40. N6-(L-1,3-Dicarboxypropyl)-L-lysine + NAD+ + H2O <=> L-Lysine + 2-Oxoglutarate + NADH + H+ (R00715__cyto), EC 1.5.1.7
   C00003_NAD+ + C00449_N6-(L-1,3-Dicarboxypropyl)-L-lysine + C00001 <=> C00026_2-Oxoglutarate + C00004_NADH + C00080_H+ + C00047_L-Lysine  (cytoplasmic)
   Genes: CJI97_003280
   KEGG R00715

41. 3-Phospho-D-glycerate + NAD+ <=> 3-Phosphonooxypyruvate + NADH + H+ (R01513__cyto), EC 1.1.1.95
   C00003_NAD+ + C00197_3-Phospho-D-glycerate <=> C03232_3-Phosphonooxypyruvate + C00004_NADH + C00080_H+  (cytoplasmic)
   Genes: CJI97_000320
   KEGG R01513

42. D-Glycerate + NAD+ <=> Hydroxypyruvate + NADH + H+ (R01388__cyto), EC 1.1.1.29, 1.1.1.26
   C00003_NAD+ + C00258_D-Glycerate <=> C00004_NADH + C00168_Hydroxypyruvate + C00080_H+  (cytoplasmic)
   KEGG R01388

43. 2-Oxoadipate + CoA + NAD+ <=> Glutaryl-CoA + CO2 + NADH + H+ (R01933__cyto), EC 2.3.1.61
   C00010_CoA + C00322_2-Oxoadipate + C00003_NAD+ <=> C00004_NADH + C00527_Glutaryl-CoA + C00080_H+ + C00011  (cytoplasmic)
   KEGG R01933

44. L-Proline + NAD+ <=> (S)-1-Pyrroline-5-carboxylate + NADH + H+ (R01248__cyto), EC 1.5.1.2
   C00148_L-Proline + C00003_NAD+ <=> C00004_NADH + C00080_H+ + C03912_(S)-1-Pyrroline-5-carboxylate  (cytoplasmic)
   Genes: CJI97_003584
   KEGG R01248

45. Homoisocitrate + NAD+ <=> 2-Oxoadipate + CO2 + NADH + H+ (R01934__cyto), EC 1.1.1.87, 1.1.1.286
   C05662_Homoisocitrate + C00003_NAD+ <=> C00004_NADH + C00322_2-Oxoadipate + C00080_H+ + C00011  (cytoplasmic)
   KEGG R01934

46. (1R)-1,4,5,10-Tetrahydrophenazine-1-carboxylate + Oxygen <=> 5,10-Dihydrophenazine + Hydrogen peroxide + CO2 (R11572__cyto)
   C00007_Oxygen + C21413_(1R)-1,4,5,10-Tetrahydrophenazine-1-carboxylate <=> C00027_Hydrogen peroxide + C21475_5,10-Dihydrophenazine + C00011  (cytoplasmic)
   KEGG R11572

47. Cephalosporin C + H2O + Oxygen <=> (7R)-7-(5-Carboxy-5-oxopentanoyl)aminocephalosporinate + Ammonia + Hydrogen peroxide (R07400__cyto), EC 1.4.3.3
   C00007_Oxygen + C00916_Cephalosporin C + C00001 <=> C00014_Ammonia + C00027_Hydrogen peroxide + C04712_(7R)-7-(5-Carboxy-5-oxopentanoyl)aminocephalosporinate  (cytoplasmic)
   Genes: CJI97_002280 or CJI97_005145 or CJI97_004326 or CJI97_004786
   KEGG R07400

48. AMP + H2O <=> IMP + Ammonia (R00181__cyto), EC 3.5.4.6, 3.5.4.17
   C00020_AMP + C00001 <=> C00014_Ammonia + C00130_IMP  (cytoplasmic)
   Genes: CJI97_004351
   KEGG R00181

49. Chorismate + Ammonia => Anthranilate + Pyruvate + H2O (R00985__cyto), EC 4.1.3.27
   C00014_Ammonia + C00251_Chorismate => C00108_Anthranilate + C00022_Pyruvate + C00001  (cytoplasmic)
   Genes: CJI97_000379 or CJI97_003979
   KEGG R00985

50. Homoisocitrate <=> (Z)-But-1-ene-1,2,4-tricarboxylate + H2O (R04371__cyto), EC 4.2.1.114, 4.2.1.36
   C05662_Homoisocitrate <=> C04002_(Z)-But-1-ene-1,2,4-tricarboxylate + C00001  (cytoplasmic)
   Genes: CJI97_004998
   KEGG R04371

51. N-Acetyl-D-glucosamine 6-phosphate + H2O <=> D-Glucosamine 6-phosphate + Acetate (R02059__cyto), EC 3.5.1.25
   C00357_N-Acetyl-D-glucosamine 6-phosphate + C00001 <=> C00352_D-Glucosamine 6-phosphate + C00033_Acetate  (cytoplasmic)
   Genes: CJI97_003911
   KEGG R02059

52. O-Acetyl-L-homoserine + L-Cysteine <=> L-Cystathionine + Acetate (R03217__cyto), EC 2.5.1.48
   C00097_L-Cysteine + C01077_O-Acetyl-L-homoserine <=> C02291_L-Cystathionine + C00033_Acetate  (cytoplasmic)
   Genes: CJI97_003300
   KEGG R03217

53. ATP + Acetate + CoA => AMP + Diphosphate + Acetyl-CoA (R00235__cyto), EC 6.2.1.1
   C00002_ATP + C00010_CoA + C00033_Acetate => C00024_Acetyl-CoA + C00020_AMP + C00013_Diphosphate  (cytoplasmic)
   Genes: CJI97_003440 or CJI97_004025
   KEGG R00235

54. ATP + D-Ribose 5-phosphate <=> AMP + 5-Phospho-alpha-D-ribose 1-diphosphate (R01049__cyto), EC 2.7.6.1
   C00002_ATP + C00117_D-Ribose 5-phosphate <=> C00020_AMP + C00119_5-Phospho-alpha-D-ribose 1-diphosphate  (cytoplasmic)
   Genes: CJI97_001307 or CJI97_004261 or CJI97_002433 or CJI97_000019
   KEGG R01049

55. N-(5-Phospho-D-ribosyl)anthranilate + Diphosphate => Anthranilate + 5-Phospho-alpha-D-ribose 1-diphosphate (R01073__cyto), EC 2.4.2.18
   C00108_Anthranilate + C00119_5-Phospho-alpha-D-ribose 1-diphosphate => C04302_N-(5-Phospho-D-ribosyl)anthranilate + C00013_Diphosphate  (cytoplasmic)
   Genes: CJI97_003855
   KEGG R01073

56. N-(5-Phospho-D-ribosyl)anthranilate <=> 1-(2-Carboxyphenylamino)-1-deoxy-D-ribulose 5-phosphate (R03509__cyto), EC 5.3.1.24
   C04302_N-(5-Phospho-D-ribosyl)anthranilate <=> C01302_1-(2-Carboxyphenylamino)-1-deoxy-D-ribulose 5-phosphate  (cytoplasmic)
   Genes: CJI97_001334
   KEGG R03509

57. 1-(2-Carboxyphenylamino)-1-deoxy-D-ribulose 5-phosphate => H2O + CO2 + Indoleglycerol phosphate (R03508__cyto), EC 1.1.1.50
   C01302_1-(2-Carboxyphenylamino)-1-deoxy-D-ribulose 5-phosphate => C03506_Indoleglycerol phosphate + C00001 + C00011  (cytoplasmic)
   Genes: CJI97_003979
   KEGG R03508

58. O-Phospho-L-serine + H2O => L-Serine + Orthophosphate (R00582__cyto), EC 3.1.3.3
   C01005_O-Phospho-L-serine + C00001 => C00065_L-Serine + C00009_Orthophosphate  (cytoplasmic)
   Genes: CJI97_002643 or CJI97_003156
   KEGG R00582

59. L-Serine + Indoleglycerol phosphate => L-Tryptophan + D-Glyceraldehyde 3-phosphate + H2O (R02722__cyto), EC 4.2.1.20
   C00065_L-Serine + C03506_Indoleglycerol phosphate => C00078_L-Tryptophan + C00118_D-Glyceraldehyde 3-phosphate + C00001  (cytoplasmic)
   Genes: CJI97_003424 or CJI97_003425
   KEGG R02722

60. L-Serine + L-Homocysteine <=> L-Cystathionine + H2O (R01290__cyto), EC 4.2.1.22
   C00155_L-Homocysteine + C00065_L-Serine <=> C02291_L-Cystathionine + C00001  (cytoplasmic)
   KEGG R01290

61. L-Aspartate 4-semialdehyde + Pyruvate <=> (2S,4S)-4-Hydroxy-2,3,4,5-tetrahydrodipicolinate + H2O (R10147__cyto), EC 4.3.3.7
   C00441_L-Aspartate 4-semialdehyde + C00022_Pyruvate <=> C20258_(2S,4S)-4-Hydroxy-2,3,4,5-tetrahydrodipicolinate + C00001  (cytoplasmic)
   Genes: CJI97_001769
   KEGG R10147

62. Acetaldehyde + NAD+ + H2O => Acetate + NADH + H+ (R00710__cyto), EC 1.2.1.3
   C00084_Acetaldehyde + C00003_NAD+ + C00001 => C00004_NADH + C00080_H+ + C00033_Acetate  (cytoplasmic)
   Genes: CJI97_001776 or CJI97_002791 or CJI97_001455 or CJI97_003239 or CJI97_003161 or CJI97_004793 or CJI97_002153
   KEGG R00710

63. Oxygen + 2 H+ + Squalene + [Reduced NADPH---hemoprotein reductase] => H2O + (S)-2,3-Epoxysqualene + [Oxidized NADPH---hemoprotein reductase] (R02874__cyto), EC 1.14.14.17
   C00751_Squalene + C03024_[Reduced NADPH---hemoprotein reductase] + C00007_Oxygen + 2 C00080_H+ => C01054_(S)-2,3-Epoxysqualene + C00001 + C03161_[Oxidized NADPH---hemoprotein reductase]  (cytoplasmic)
   Genes: CJI97_000262
   KEGG R02874

64. D-Glucono-1,5-lactone 6-phosphate + H2O => 6-Phospho-D-gluconate (R02035__cyto), EC 3.1.1.31
   C01236_D-Glucono-1,5-lactone 6-phosphate + C00001 => C00345_6-Phospho-D-gluconate  (cytoplasmic)
   Genes: CJI97_005218 or CJI97_003881
   KEGG R02035

65. 6-Phospho-D-gluconate + NADP+ => D-Ribulose 5-phosphate + CO2 + NADPH + H+ (R01528__cyto), EC 1.1.1.44, 1.1.1.351
   C00006_NADP+ + C00345_6-Phospho-D-gluconate => C00005_NADPH + C00080_H+ + C00199_D-Ribulose 5-phosphate + C00011  (cytoplasmic)
   Genes: CJI97_001894
   KEGG R01528

66. 3-Keto-4-methylzymosterol + NADPH + H+ <=> 4alpha-Methylzymosterol + NADP+ (R07495__cyto), EC 1.1.1.270
   C00005_NADPH + C00080_H+ + C15816_3-Keto-4-methylzymosterol <=> C05103_4alpha-Methylzymosterol + C00006_NADP+  (cytoplasmic)
   Genes: CJI97_004310
   KEGG R07495

67. NADP+ + beta-D-Glucose 6-phosphate => NADPH + H+ + D-Glucono-1,5-lactone 6-phosphate (R02736__cyto), EC 1.1.1.363
   C01172_beta-D-Glucose 6-phosphate + C00006_NADP+ => C00005_NADPH + C01236_D-Glucono-1,5-lactone 6-phosphate + C00080_H+  (cytoplasmic)
   KEGG R02736

68. (S)-1-Pyrroline-5-carboxylate + NADPH + H+ => L-Proline + NADP+ (R01251__cyto), EC 1.5.1.2
   C00005_NADPH + C00080_H+ + C03912_(S)-1-Pyrroline-5-carboxylate => C00148_L-Proline + C00006_NADP+  (cytoplasmic)
   Genes: CJI97_003584
   KEGG R01251

69. NADP+ + Ergosterol <=> NADPH + Ergosta-5,7,22,24(28)-tetraen-3beta-ol + H+ (R05641__cyto), EC 1.3.1.71
   C00006_NADP+ + C01694_Ergosterol <=> C00005_NADPH + C05440_Ergosta-5,7,22,24(28)-tetraen-3beta-ol + C00080_H+  (cytoplasmic)
   Genes: CJI97_002908
   KEGG R05641

70. (S)-3-Hydroxy-3-methylglutaryl-CoA + 2 NADPH + 2 H+ => (R)-Mevalonate + CoA + 2 NADP+ (R02082__cyto), EC 1.1.1.34
   2 C00005_NADPH + C00356_(S)-3-Hydroxy-3-methylglutaryl-CoA + 2 C00080_H+ => C00418_(R)-Mevalonate + C00010_CoA + 2 C00006_NADP+  (cytoplasmic)
   Genes: CJI97_003299
   KEGG R02082

71. Propanoyl-CoA + Acetyl-CoA <=> CoA + 2-Methylacetoacetyl-CoA (R00927__cyto), EC 2.3.1.9, 2.3.1.16
   C00024_Acetyl-CoA + C00100_Propanoyl-CoA <=> C00010_CoA + C03344_2-Methylacetoacetyl-CoA  (cytoplasmic)
   Genes: CJI97_001120 or CJI97_005638 or CJI97_005634 or CJI97_003804
   KEGG R00927

72. 2-Oxoglutarate + CoA + NAD+ => Succinyl-CoA + CO2 + NADH + H+ (R08549__cyto), EC 2.3.1.61
   C00026_2-Oxoglutarate + C00010_CoA + C00003_NAD+ => C00091_Succinyl-CoA + C00004_NADH + C00080_H+ + C00011  (cytoplasmic)
   KEGG R08549

73. Episterol + 2 Ferrocytochrome b5 + Oxygen + 2 H+ => 5,7,24(28)-Ergostatrienol + 2 Ferricytochrome b5 + 2 H2O (R07505__cyto), EC 1.14.19.20
   C00007_Oxygen + 2 C00080_H+ + 2 C00999_Ferrocytochrome b5 + C15777_Episterol => C15778_5,7,24(28)-Ergostatrienol + 2 C00996_Ferricytochrome b5 + 2 C00001  (cytoplasmic)
   Genes: CJI97_003811
   KEGG R07505

74. 14-Demethyllanosterol + 6 Ferrocytochrome b5 + 3 Oxygen + 6 H+ <=> 4alpha-Methylzymosterol-4-carboxylate + 6 Ferricytochrome b5 + 4 H2O (R07509__cyto), EC 1.14.18.9
   3 C00007_Oxygen + C05108_14-Demethyllanosterol + 6 C00080_H+ + 6 C00999_Ferrocytochrome b5 <=> 6 C00996_Ferricytochrome b5 + C15808_4alpha-Methylzymosterol-4-carboxylate + 4 C00001  (cytoplasmic)
   Genes: CJI97_000367
   KEGG R07509

75. (S)-Malate <=> Fumarate + H2O (R01082__cyto), EC 4.2.1.2
   C00149_(S)-Malate <=> C00122_Fumarate + C00001  (cytoplasmic)
   Genes: CJI97_001399
   KEGG R01082

76. (R)-2-Hydroxybutane-1,2,4-tricarboxylate + CoA => Acetyl-CoA + H2O + 2-Oxoglutarate (R00271__cyto)
   C00024_Acetyl-CoA + C00026_2-Oxoglutarate + C00001 => C00010_CoA + C01251_(R)-2-Hydroxybutane-1,2,4-tricarboxylate  (cytoplasmic)
   KEGG R00271

77. (R)-2-Hydroxybutane-1,2,4-tricarboxylate <=> (Z)-But-1-ene-1,2,4-tricarboxylate + H2O (R03444__cyto), EC 4.2.1.114
   C01251_(R)-2-Hydroxybutane-1,2,4-tricarboxylate <=> C04002_(Z)-But-1-ene-1,2,4-tricarboxylate + C00001  (cytoplasmic)
   KEGG R03444

78. Tetrangomycin <=> Tetrangulol + H2O (R06650__cyto)
   C12396_Tetrangomycin <=> C12397_Tetrangulol + C00001  (cytoplasmic)
   KEGG R06650

79. Dodecanoyl-[acyl-carrier protein] + H2O <=> Acyl-carrier protein + Dodecanoic acid (R04014__cyto), EC 3.1.2.21, 3.1.2.14
   C05223_Dodecanoyl-[acyl-carrier protein] + C00001 <=> C02679_Dodecanoic acid + C00229_Acyl-carrier protein  (cytoplasmic)
   Genes: CJI97_001309
   KEGG R04014

80. Citrate <=> H2O + cis-Aconitate (R01325__cyto), EC 4.2.1.3
   C00158_Citrate <=> C00417_cis-Aconitate + C00001  (cytoplasmic)
   Genes: CJI97_002364
   KEGG R01325

81. Phosphoenolpyruvate + D-Erythrose 4-phosphate + H2O => 2-Dehydro-3-deoxy-D-arabino-heptonate 7-phosphate + Orthophosphate (R01826__cyto), EC 2.5.1.54
   C00074_Phosphoenolpyruvate + C00279_D-Erythrose 4-phosphate + C00001 => C04691_2-Dehydro-3-deoxy-D-arabino-heptonate 7-phosphate + C00009_Orthophosphate  (cytoplasmic)
   Genes: CJI97_003954 or CJI97_001597
   KEGG R01826

82. 2-Dehydro-3-deoxy-D-arabino-heptonate 7-phosphate => 3-Dehydroquinate + Orthophosphate (R03083__cyto), EC 4.2.3.4
   C04691_2-Dehydro-3-deoxy-D-arabino-heptonate 7-phosphate => C00944_3-Dehydroquinate + C00009_Orthophosphate  (cytoplasmic)
   Genes: CJI97_002234
   KEGG R03083

83. 3-Dehydroquinate => 3-Dehydroshikimate + H2O (R03084__cyto), EC 4.2.1.10
   C00944_3-Dehydroquinate => C02637_3-Dehydroshikimate + C00001  (cytoplasmic)
   Genes: CJI97_002838 or CJI97_002234
   KEGG R03084

84. 5,10-Methylenetetrahydrofolate + Glycine + H2O <=> Tetrahydrofolate + L-Serine (R00945__cyto), EC 2.1.2.1
   C00037_Glycine + C00143_5,10-Methylenetetrahydrofolate + C00001 <=> C00101_Tetrahydrofolate + C00065_L-Serine  (cytoplasmic)
   Genes: CJI97_005307 or CJI97_003863
   KEGG R00945

85. L-Serine => Pyruvate + Ammonia (R00220__cyto), EC 4.3.1.19
   C00065_L-Serine => C00014_Ammonia + C00022_Pyruvate  (cytoplasmic)
   Genes: CJI97_001292 or CJI97_003178
   KEGG R00220

86. 2 Pyruvate => CO2 + (S)-2-Acetolactate (R00226__cyto), EC 2.2.1.6
   2 C00022_Pyruvate => C06010_(S)-2-Acetolactate + C00011  (cytoplasmic)
   Genes: CJI97_002682
   KEGG R00226

87. (S)-2-Acetolactate <=> 3-Hydroxy-3-methyl-2-oxobutanoic acid (R05071__cyto), EC 5.4.99.3
   C06010_(S)-2-Acetolactate <=> C04181_3-Hydroxy-3-methyl-2-oxobutanoic acid  (cytoplasmic)
   KEGG R05071

88. 10-Formyltetrahydrofolate + 5'-Phosphoribosylglycinamide <=> Tetrahydrofolate + 5'-Phosphoribosyl-N-formylglycinamide (R04325__cyto), EC 2.1.2.2
   C03838_5'-Phosphoribosylglycinamide + C00234_10-Formyltetrahydrofolate <=> C00101_Tetrahydrofolate + C04376_5'-Phosphoribosyl-N-formylglycinamide  (cytoplasmic)
   Genes: CJI97_002826
   KEGG R04325

89. Glycine + Tetrahydrofolate + NAD+ => 5,10-Methylenetetrahydrofolate + Ammonia + CO2 + NADH + H+ (R01221__cyto), EC 2.1.2.10
   C00101_Tetrahydrofolate + C00037_Glycine + C00003_NAD+ => C00014_Ammonia + C00143_5,10-Methylenetetrahydrofolate + C00004_NADH + C00080_H+ + C00011  (cytoplasmic)
   Genes: CJI97_001533
   KEGG R01221

90. ATP + Acetyl-CoA + H+ + HCO3- => Orthophosphate + ADP + Malonyl-CoA (R00742__cyto), EC 6.4.1.2
   C00024_Acetyl-CoA + C00002_ATP + C00080_H+ + C00288_HCO3- => C00008_ADP + C00009_Orthophosphate + C00083_Malonyl-CoA  (cytoplasmic)
   Genes: CJI97_001038
   KEGG R00742

91. Lanosterol + 3 [Reduced NADPH---hemoprotein reductase] + 3 Oxygen => 4,4-Dimethyl-5alpha-cholesta-8,14,24-trien-3beta-ol + Formate + 3 [Oxidized NADPH---hemoprotein reductase] + 4 H2O (R05640__cyto), EC 1.14.14.154
   3 C03024_[Reduced NADPH---hemoprotein reductase] + 3 C00007_Oxygen + C01724_Lanosterol + 6 C00080_H+ => C00058_Formate + C11455_4,4-Dimethyl-5alpha-cholesta-8,14,24-trien-3beta-ol + 4 C00001 + 3 C03161_[Oxidized NADPH---hemoprotein reductase]  (cytoplasmic)
   Genes: CJI97_001156
   KEGG R05640

92. 4alpha-Methylzymosterol + 6 Ferrocytochrome b5 + 3 Oxygen + 6 H+ <=> 4alpha-Carboxy-5alpha-cholesta-8,24-dien-3beta-ol + 6 Ferricytochrome b5 + 4 H2O (R12403__cyto), EC 1.14.18.9
   C05103_4alpha-Methylzymosterol + 3 C00007_Oxygen + 6 C00080_H+ + 6 C00999_Ferrocytochrome b5 <=> C22112_4alpha-Carboxy-5alpha-cholesta-8,24-dien-3beta-ol + 6 C00996_Ferricytochrome b5 + 4 C00001  (cytoplasmic)
   Genes: CJI97_000367
   KEGG R12403

93. L-Arginine + H2O <=> L-Ornithine + Urea (R00551__cyto), EC 3.5.3.1
   C00062_L-Arginine + C00001 <=> C00086_Urea + C00077_L-Ornithine  (cytoplasmic)
   Genes: CJI97_004354
   KEGG R00551

94. Carbamoyl phosphate + L-Ornithine => Orthophosphate + L-Citrulline (R01398__cyto), EC 2.1.3.3
   C00077_L-Ornithine + C00169_Carbamoyl phosphate => C00009_Orthophosphate + C00327_L-Citrulline  (cytoplasmic)
   Genes: CJI97_004654
   KEGG R01398

95. ATP + L-Citrulline + L-Aspartate => AMP + Diphosphate + N-(L-Arginino)succinate (R01954__cyto), EC 6.3.4.5
   C00049_L-Aspartate + C00002_ATP + C00327_L-Citrulline => C00020_AMP + C03406_N-(L-Arginino)succinate + C00013_Diphosphate  (cytoplasmic)
   Genes: CJI97_000687
   KEGG R01954